One subsystem of R_gnavus (DriesClose/Validation-PaRMMoSaHN), a genome-scale metabolic model of an organism or community that the file does not name: 5 reactions and 3 genes.

reaction | equation | compartment | EC | gene rule | PMID
acetyl-CoA:phosphate acetyltransferase | Phosphate + Acetyl-CoA ⇌ CoA + Acetylphosphate | cytosol | 2.3.1.8 | BPNJPA_08640 | -
ATP:acetate phosphotransferase | ATP + Acetate ⇌ ADP + Acetylphosphate | cytosol | 2.7.2.1 | BPNJPA_08635 | -
acetyl-CoA:corrinoid protein O-acetyltransferase | 2 H+ + Acetyl-CoA + Corrinoid ⇌ CoA + Methylcorrinoid + CO | cytosol | 2.3.1.169 | - | -
carbon-monoxide,water:ferredoxin oxidoreductase | H2O + 2 Oxidizedferredoxin + CO ⇌ 3 H+ + CO2 + 2 Reducedferredoxin | cytosol | 1.2.7.4 | BPNJPA_14730 | -
carbon monoxide dehydrogenase/acetyl-CoA synthase (CODH/ACS) | H+ + Acetyl-CoA + H4MPT → CoA + CO + 5-Methyl-H4MPT | cytosol | 1.2.7.4 | BPNJPA_14730 | - Closed in the default model.

Genes: BPNJPA_08640, BPNJPA_08635, BPNJPA_14730

Subsystem: methanogenesis from acetate